One subsystem of Shewanella oneidensis MR-1 SEED model (ModelSEED/ProjectNotebooks), a genome-scale metabolic model of Shewanella oneidensis: 12 reactions and 12 genes.

- ATP + ribose-5-phosphate <-> AMP + PRPP in the cytosol. ATP:D-ribose-5-phosphate pyrophosphotransferase (EC 2.7.6.1), encoded by peg.3486.
- H2O + L-Glutamine + PRPP -> PPi + L-Glutamate + 5-Phosphoribosylamine in the cytosol. 5-Phosphoribosylamine:pyrophosphate phosphoribosyltransferase (EC 2.4.2.14), encoded by peg.2784.
- ATP + Glycine + 5-Phosphoribosylamine -> ADP + Phosphate + H+ + GAR in the cytosol. 5-Phospho-D-ribosylamine:glycine ligase (ADP-forming) (EC 6.3.4.13), encoded by peg.415.
- ATP + Formate + GAR -> ADP + Phosphate + H+ + N-Formyl-GAR in the cytosol. glycinamide ribonucleotide transformylase (EC 2.1.2.-), encoded by peg.3290.
- H2O + ATP + L-Glutamine + N-Formyl-GAR -> ADP + Phosphate + L-Glutamate + H+ + 5'-Phosphoribosylformylglycinamidine in the cytosol. 5'-Phosphoribosylformylglycinamide:L-glutamine amido-ligase (EC 6.3.5.3), encoded by peg.3001.
- ATP + 5'-Phosphoribosylformylglycinamidine <-> ADP + Phosphate + H+ + AIR in the cytosol. 2-(Formamido)-N1-(5-phosphoribosyl)acetamidine cyclo-ligase (EC 6.3.3.1), encoded by peg.2511.
- 10-Formyltetrahydrofolate + GAR <-> H+ + Tetrahydrofolate + N-Formyl-GAR in the cytosol. 10-Formyltetrahydrofolate:5'-phosphoribosylglycinamide (EC 2.1.2.2), encoded by peg.2512.
- 10-Formyltetrahydrofolate + AICAR <-> Tetrahydrofolate + FAICAR in the cytosol. 10-Formyltetrahydrofolate:5'-phosphoribosyl-5-amino-4- (EC 2.1.2.3), encoded by peg.416.
- H2O + IMP <-> FAICAR in the cytosol. IMP 1,2-hydrolase (decyclizing) (EC 3.5.4.10), encoded by peg.416.
- H+ + 5'-Phosphoribosyl-4-carboxy-5-aminoimidazole -> CO2 + AIR in the cytosol. 1-(5-Phospho-D-ribosyl)-5-amino-4-imidazolecarboxylate carboxy-lyase (EC 4.1.1.21), encoded by peg.3242 and peg.3243.
- ATP + L-Aspartate + 5'-Phosphoribosyl-4-carboxy-5-aminoimidazole -> ADP + Phosphate + 2 H+ + SAICAR in the cytosol. 1-(5-Phosphoribosyl)-5-amino-4-carboxyimidazole:L-aspartate ligase (EC 6.3.2.6), encoded by peg.3688.
- SAICAR <-> Fumarate + AICAR in the cytosol. 1-(5'-Phosphoribosyl)-5-amino-4-(N-succinocarboxamide)-imidazole (EC 4.3.2.2), encoded by peg.2389.

Genes: peg.3001, peg.2511, peg.2784, peg.3486, peg.3290, peg.416, peg.3242, peg.3243, peg.2512, peg.415, peg.2389, peg.3688

Subsystem: De Novo Purine Biosynthesis